One subsystem of Path2Models BMID000000141528, a genome-scale metabolic model of Rickettsia prowazekii str. Chernikova: 1 reaction and 1 gene.
The model assigns no subsystems; reactions are grouped by the KEGG pathway of their KEGG reaction, so a group may be only a fragment of its pathway. Arrows are two-way because the pipeline did not curate directions.

- Dimethylallyl diphosphate + polynucleotide ⇌ diphosphate(3-) + tRNA containing 6-isopentenyladenosine in the intracellular. delta2-isopentenyl-diphosphate:tRNA isopentenyltransferase (EC 2.5.1.75, 2.5.1.8), encoded by miaA [M9W_02455].

Subsystem: Zeatin biosynthesis